One carbon pool by folate in Cellulosimicrobium cellulans
Subsystem of 1710.44 (emmamglass/ProbioticsAndWomensHealth), a genome-scale metabolic model of Cellulosimicrobium cellulans. It holds 15 reactions and 15 genes.
The model file names no subsystems; reactions are grouped by the subsystem or pathway that their identifiers have in BiGG, VMH, KEGG or MetaCyc, so a group may be only a fragment of its pathway.
The model names genes by KEGG entries, such as lpil:LIP_0154. These are probably homologs, not this organism's own genes.

reaction | equation | compartment | EC | gene rule | PMID
5-Formyltetrahydrofolate Cyclo-Ligase | 5-Formyltetrahydrofolate + ATP → 5-10-Methenyltetrahydrofolate + ADP + Phosphate | cytosol | 6.3.3.2 | lpil:LIP_0154 or thep:DYI95_002260 or cet:B8281_07875 | -
Methenyltetrahydrofolate Cyclohydrolase | H+ + 10-Formyltetrahydrofolate ⇌ H2O + 5-10-Methenyltetrahydrofolate | cytosol | 3.5.4.9 | pbk:Back11_04660 or cet:B8281_17065 | -
Methylenetetrahydrofolate Dehydrogenase (Nadp+) | NADPH + 5-10-Methenyltetrahydrofolate ⇌ NADP + 5-10-Methylenetetrahydrofolate | cytosol | 1.5.1.5 | pbk:Back11_04660 or cet:B8281_17065 | -
5-Methyltetrahydrofolate:Nad+ Oxidoreductase | NADH + H+ + 5-10-Methylenetetrahydrofolate ⇌ 5-Methyltetrahydrofolate + NAD | cytosol | 1.5.1.20 | cet:B8281_04485 or bbar:RHAL1_02630 | -
5,10-methylenetetrahydrofolate reductase (FADH)-(NADP) | NADPH + H+ + 5-10-Methylenetetrahydrofolate ⇌ NADP + 5-Methyltetrahydrofolate | cytosol | 1.5.1.20 | cet:B8281_04485 or bbar:RHAL1_02630 | -
N2-Formyl-N1-(5-phospho-D-ribosyl)glycinamide formyltransferase | N-Formyl-GAR + 2 H+ + Tetrahydrofolate ⇌ GAR + H2O + 5-10-Methenyltetrahydrofolate | cytosol | 2.1.2.2 | cet:B8281_17155 | -
RXN-6321 | H+ + 5-Formyltetrahydrofolate → H2O + 5-10-Methenyltetrahydrofolate | cytosol | 2.1.2.10 | naj:B1756_10535 | -
5,6,7,8-Tetrahydrofolate:Nadp+ Oxidoreductase | Folate + 2 NADPH + 2 H+ ⇌ 2 NADP + Tetrahydrofolate | cytosol | 1.5.1.3 | cet:B8281_07790 | -
5,6,7,8-tetrahydrofolate:NADP+ oxidoreductase | NADP + Tetrahydrofolate ⇌ NADPH + H+ + Dihydrofolate | cytosol | 1.5.1.3 | cet:B8281_07790 | -
Dihydrofolate:NAD+ oxidoreductase | NAD + Dihydrofolate ⇌ NADH + H+ + Folate | cytosol | 1.5.1.3 | cet:B8281_07790 | -
5,6,7,8-Tetrahydrofolate:NAD+ oxidoreductase | 2 NAD + Tetrahydrofolate ⇌ 2 NADH + 2 H+ + Folate | cytosol | 1.5.1.3 | cet:B8281_07790 | -
Dihydrofolate:NADP+ oxidoreductase | NADP + Dihydrofolate ⇌ NADPH + H+ + Folate | cytosol | 1.5.1.3 | cet:B8281_07790 | -
5,6,7,8-Tetrahydrofolate:NAD+ oxidoreductase | NADH + H+ + Dihydrofolate ⇌ NAD + Tetrahydrofolate | cytosol | 1.5.1.3 | cet:B8281_07790 | -
10-Formyltetrahydrofolate:L-methionyl-tRNA N-formyltransferase | L-Methionyl-tRNA + 10-Formyltetrahydrofolate ⇌ N-Formylmethionyl-tRNA + H+ + Tetrahydrofolate | cytosol | 2.1.2.9 | srb:P148_SR1C001G0826 or thep:DYI95_004580 or tmr:Tmar_0918 or cet:B8281_13325 | -
Formate--Tetrahydrofolate Ligase | ATP + Formate + Tetrahydrofolate ⇌ ADP + Phosphate + 10-Formyltetrahydrofolate | cytosol | 6.3.4.3 | asac:ATHSA_0965 | -

Genes: lpil:LIP_0154, thep:DYI95_002260, cet:B8281_07875, pbk:Back11_04660, cet:B8281_17065, cet:B8281_07790, srb:P148_SR1C001G0826, thep:DYI95_004580, tmr:Tmar_0918, cet:B8281_13325, cet:B8281_17155, asac:ATHSA_0965, naj:B1756_10535, cet:B8281_04485, bbar:RHAL1_02630